One subsystem of BiGGr 562_58145, a genome-scale metabolic model of Escherichia coli (genome 562.58145): 17 reactions and 19 genes.
The model file names no subsystems; reactions are grouped by the subsystem or pathway that their identifiers have in BiGG, VMH, KEGG or MetaCyc, so a group may be only a fragment of its pathway.

1. allantoinase, EC 3.5.2.5
   1-(5-hydroxy-2-oxo-2,3-dihydroimidazol-4-yl)urea + H2O -> allantoate + hydron  (cytosol)
   Genes: AMKPPNLM_03453

2. Allantoate amidinohydrolase
   allantoate + H2O + 2 hydron -> CO2 + ammonium + (S)-2-ureidoglycine zwitterion  (cytosol)
   Genes: AMKPPNLM_03449

3. ureidoglycine aminohydrolase
   H2O + (S)-2-ureidoglycine zwitterion -> ammonium + (-)-ureidoglycolate  (cytosol)
   Genes: AMKPPNLM_03450

4. Ureidoglycolate hydrolase, EC 3.5.1.116, 3.5.3.19
   H2O + 2 hydron + (-)-ureidoglycolate -> CO2 + glyoxylate + 2 ammonium  (cytosol)
   Genes: AMKPPNLM_03459

5. Cyanate aminohydrolase, EC 4.2.1.104
   cyanate + hydrogencarbonate + 3 hydron -> 2 CO2 + ammonium  (cytosol)
   Genes: AMKPPNLM_03618

6. Carbamate kinase, EC 2.7.2.2
   ATP(4-) + CO2 + ammonium <-> ADP(3-) + carbamoyl phosphate(2-) + 2 hydron  (cytosol)
   Genes: AMKPPNLM_03444

7. NADH:flavorubredoxin oxidoreductase, EC 1.7.1.14
   hydron + NADH(2-) + 2 nitric oxide -> H2O + dinitrogen oxide + NAD(1-)  (cytosol)
   Genes: AMKPPNLM_01167 and AMKPPNLM_01168

8. Nitrate reductase (Ubiquinol-8)
   nitrate [periplasm] + ubiquinol-8 [cytosol] -> H2O [periplasm] + nitrite [periplasm] + ubiquinone-8 [cytosol]
   Genes: AMKPPNLM_01629 and AMKPPNLM_01632 and AMKPPNLM_01630 and (AMKPPNLM_01628 and AMKPPNLM_01631)

9. Nitrite Reductase (Menaquinole-8, periplasm)
   2 hydron [periplasm] + 3 menaquinol-8 [cytosol] + nitrite [periplasm] -> 2 H2O [periplasm] + 3 menaquinone-8 [cytosol] + ammonium [periplasm]
   Genes: AMKPPNLM_04353 and AMKPPNLM_04352 and AMKPPNLM_04351 and AMKPPNLM_04350

10. Nitrite Reductase (Ubiquinole-8, periplasm)
   2 hydron [periplasm] + nitrite [periplasm] + 3 ubiquinol-8 [cytosol] -> 2 H2O [periplasm] + ammonium [periplasm] + 3 ubiquinone-8 [cytosol]
   Genes: AMKPPNLM_04353 and AMKPPNLM_04352 and AMKPPNLM_04351 and AMKPPNLM_04350

11. Nitrate reductase (Menaquinol-8) (periplasm)
   menaquinol-8 [cytosol] + nitrate [periplasm] -> H2O [periplasm] + menaquinone-8 [cytosol] + nitrite [periplasm]
   Genes: (AMKPPNLM_01628 and AMKPPNLM_01631) and AMKPPNLM_01632

12. nitric oxide dioxygenase, EC 1.14.12.17
   NADPH(4-) + 2 nitric oxide + 2 dioxygen -> hydron + NADP(3-) + 2 nitrate  (cytosol)
   Genes: AMKPPNLM_01296

13. nitric oxide dioxygenase, EC 1.14.12.17
   NADH(2-) + 2 nitric oxide + 2 dioxygen -> hydron + NAD(1-) + 2 nitrate  (cytosol)
   Genes: AMKPPNLM_01296

14. oxamate transcarbamoylase, EC 2.1.3.5
   oxalurate + phosphate -> carbamoyl phosphate(2-) + oxamate  (cytosol)

15. 4-(2-Aminoethyl)-1,2-benzenediol:oxygen oxidoreductase(deaminating)(flavin-containing), EC 1.4.3.21, 1.4.3.4, 1.4.9.2
   dopaminium(1+) + H2O + dioxygen -> 3,4-dihydroxyphenylacetaldehyde + hydrogen peroxide + ammonium  (periplasm)
   Genes: GAP

16. Tyramine:oxygen oxidoreductase(deaminating)(flavin-containing) (periplasm), EC 1.4.3.21, 1.4.3.22, 1.4.3.4
   H2O + dioxygen + tyraminium -> (4-hydroxyphenyl)acetaldehyde + hydrogen peroxide + ammonium  (periplasm)
   Genes: GAP

17. Phenethylamine oxidase, EC 1.4.3.21, 1.4.3.22, 1.4.3.4
   H2O + dioxygen + 2-phenylethanaminium -> hydrogen peroxide + ammonium + phenylacetaldehyde  (periplasm)
   Genes: GAP

Subsystem: Nitrogen Metabolism